Fatty acid elongation in Acinetobacter pittii TG6411
Subsystem of Acinetobacter_pittii_TG6411_SEED_model (opencobra/COBRA.papers), a genome-scale metabolic model of Acinetobacter pittii TG6411. It holds 18 reactions and 35 genes.
The model file names no subsystems; reactions are grouped by the subsystem or pathway that their identifiers have in BiGG, VMH, KEGG or MetaCyc, so a group may be only a fragment of its pathway.

reaction | equation | compartment | EC | gene rule | PMID
rxn03239_c0: (S)-3-Hydroxyhexadecanoyl-CoA:NAD+ oxidoreductase | NAD + (S)-3-Hydroxyhexadecanoyl-CoA <=> NADH + H+ + 3-Oxopalmitoyl-CoA | cytosol_0 | 1.1.1.211, 1.1.1.35 | ((WP_017399136.1 or B801_RS0106485 or B801_RS0102750 or WP_017400279.1 or B801_RS0100770 or B801_RS0111840 or WP_017399683.1 or WP_017399765.1 or B801_RS0116395) and B801_RS0116395) or (WP_017400279.1 or B801_RS0106485 or B801_RS0102750 or WP_017399136.1 or B801_RS0111840 or B801_RS0100770 or WP_017399683.1 or B801_RS0116395 or WP_017399765.1) | -
rxn02804_c0: myristoyl-CoA:acetylCoA C-myristoyltransferase | Acetyl-CoA + Myristoyl-CoA <=> CoA + 3-Oxopalmitoyl-CoA | cytosol_0 | 2.3.1.155, 2.3.1.16 | B801_RS0116390 or B801_RS0110235 or B801_RS0102745 or B801_RS0104690 or B801_RS0116345 | -
rxn03248_c0: Hexanoyl-CoA:acetyl-CoA C-acyltransferase | Acetyl-CoA + Hexanoyl-CoA <=> CoA + 3-Oxooctanoyl-CoA | cytosol_0 | 2.3.1.16 | B801_RS0116390 or B801_RS0110235 or B801_RS0102745 or B801_RS0104690 or B801_RS0116345 | -
rxn03246_c0: (S)-Hydroxyoctanoyl-CoA:NAD+ oxidoreductase | NAD + (S)-Hydroxyoctanoyl-CoA <=> NADH + H+ + 3-Oxooctanoyl-CoA | cytosol_0 | 1.1.1.211, 1.1.1.35 | (B801_RS0116395 and (WP_017400279.1 or WP_017399136.1 or B801_RS0106485 or B801_RS0102750 or B801_RS0100770 or B801_RS0111840 or WP_017399683.1 or B801_RS0116395 or WP_017399765.1)) or (WP_017399765.1 or B801_RS0116395 or WP_017399683.1 or B801_RS0111840 or B801_RS0100770 or B801_RS0102750 or B801_RS0106485 or WP_017399136.1 or WP_017400279.1) | -
rxn03245_c0: (S)-Hydroxydecanoyl-CoA hydro-lyase | (S)-Hydroxydecanoyl-CoA <=> H2O + (2E)-Decenoyl-CoA | cytosol_0 | 4.2.1.17, 4.2.1.74 | B801_RS0107265 or WP_017399921.1 or WP_017399124.1 or B801_RS0113345 or WP_017399138.1 or B801_RS0111645 or B801_RS0105795 or WP_017399179.1 or WP_017399040.1 or WP_017398697.1 or B801_RS0106510 or WP_017399743.1 or B801_RS0102750 or WP_017399134.1 | -
rxn02911_c0: (S)-3-Hydroxydodecanoyl-CoA hydro-lyase | (S)-3-Hydroxydodecanoyl-CoA <=> H2O + (2E)-Dodecenoyl-CoA | cytosol_0 | 4.2.1.17, 4.2.1.74 | WP_017399743.1 or B801_RS0102750 or WP_017399134.1 or B801_RS0106510 or WP_017399179.1 or WP_017399040.1 or WP_017398697.1 or B801_RS0111645 or WP_017399138.1 or B801_RS0105795 or WP_017399921.1 or WP_017399124.1 or B801_RS0113345 or B801_RS0107265 | -
rxn06777_c0: (S)-3-Hydroxytetradecanoyl-CoA:NAD+ oxidoreductase | NAD + (S)-3-Hydroxytetradecanoyl-CoA <=> NADH + H+ + 3-Oxotetradecanoyl-CoA | cytosol_0 | 1.1.1.211, 1.1.1.35 | (B801_RS0116395 and (B801_RS0111840 or B801_RS0100770 or B801_RS0102750 or B801_RS0106485 or WP_017399136.1 or WP_017400279.1 or WP_017399765.1 or B801_RS0116395 or WP_017399683.1)) or (WP_017399683.1 or B801_RS0116395 or WP_017399765.1 or WP_017400279.1 or WP_017399136.1 or B801_RS0106485 or B801_RS0102750 or B801_RS0100770 or B801_RS0111840) | -
rxn06510_c0: Lauroyl-CoA:acetyl-CoA C-acyltransferase | Acetyl-CoA + Lauroyl-CoA <=> CoA + 3-Oxotetradecanoyl-CoA | cytosol_0 | 2.3.1.16 | B801_RS0104690 or B801_RS0102745 or B801_RS0116345 or B801_RS0116390 or B801_RS0110235 | -
rxn03240_c0: (S)-3-Hydroxyhexadecanoyl-CoA hydro-lyase | (S)-3-Hydroxyhexadecanoyl-CoA <=> H2O + (2E)-Hexadecenoyl-CoA | cytosol_0 | 4.2.1.17, 4.2.1.74 | B801_RS0113345 or WP_017399921.1 or WP_017399124.1 or B801_RS0107265 or WP_017398697.1 or WP_017399040.1 or WP_017399179.1 or B801_RS0105795 or WP_017399138.1 or B801_RS0111645 or WP_017399134.1 or B801_RS0102750 or WP_017399743.1 or B801_RS0106510 | -
rxn03244_c0: (S)-Hydroxydecanoyl-CoA:NAD+ oxidoreductase | NAD + (S)-Hydroxydecanoyl-CoA <=> NADH + H+ + 3-Oxodecanoyl-CoA | cytosol_0 | 1.1.1.211, 1.1.1.35 | (B801_RS0116395 and (B801_RS0116395 or WP_017399765.1 or WP_017399683.1 or B801_RS0100770 or B801_RS0111840 or WP_017400279.1 or WP_017399136.1 or B801_RS0106485 or B801_RS0102750)) or (WP_017399136.1 or B801_RS0102750 or B801_RS0106485 or WP_017400279.1 or B801_RS0100770 or B801_RS0111840 or WP_017399683.1 or WP_017399765.1 or B801_RS0116395) | -
rxn02680_c0: Octanoyl-CoA:acetyl-CoA C-acyltransferase | Acetyl-CoA + Octanoyl-CoA <=> CoA + 3-Oxodecanoyl-CoA | cytosol_0 | 2.3.1.16 | B801_RS0110235 or B801_RS0116390 or B801_RS0116345 or B801_RS0104690 or B801_RS0102745 | -
rxn03247_c0: (S)-Hydroxyoctanoyl-CoA hydro-lyase | (S)-Hydroxyoctanoyl-CoA <=> H2O + (2E)-Octenoyl-CoA | cytosol_0 | 4.2.1.17, 4.2.1.74 | WP_017399124.1 or WP_017399921.1 or B801_RS0113345 or B801_RS0107265 or WP_017399179.1 or WP_017399040.1 or WP_017398697.1 or B801_RS0111645 or WP_017399138.1 or B801_RS0105795 or B801_RS0102750 or WP_017399743.1 or WP_017399134.1 or B801_RS0106510 | -
rxn03243_c0: Decanoyl-CoA:acetyl-CoA C-acyltransferase | Acetyl-CoA + Decanoyl-CoA <=> CoA + 3-Oxododecanoyl-CoA | cytosol_0 | 2.3.1.16 | B801_RS0104690 or B801_RS0102745 or B801_RS0116345 or B801_RS0116390 or B801_RS0110235 | -
rxn03242_c0: (S)-3-Hydroxydodecanoyl-CoA:NAD+ oxidoreductase | NAD + (S)-3-Hydroxydodecanoyl-CoA <=> NADH + H+ + 3-Oxododecanoyl-CoA | cytosol_0 | 1.1.1.211, 1.1.1.35 | (B801_RS0116395 and (WP_017399136.1 or B801_RS0106485 or B801_RS0102750 or WP_017400279.1 or B801_RS0100770 or B801_RS0111840 or WP_017399683.1 or WP_017399765.1 or B801_RS0116395)) or (WP_017399683.1 or WP_017399765.1 or B801_RS0116395 or WP_017399136.1 or B801_RS0106485 or B801_RS0102750 or WP_017400279.1 or B801_RS0100770 or B801_RS0111840) | -
rxn06037_c0: (3S)-3-Hydroxyacyl-CoA:NAD+ oxidoreductase | NAD + (S)-3-Hydroxyacyl-CoA <=> NADH + H+ + 3-Oxoacyl-CoA | cytosol_0 | 1.1.1.-, 1.1.1.211, 1.1.1.35 | WP_017399136.1 or B801_RS0106485 or B801_RS0102750 or WP_017400279.1 or B801_RS0100770 or B801_RS0111840 or WP_017399683.1 or WP_017399765.1 or B801_RS0116395 | -
rxn03249_c0: (S)-Hydroxyhexanoyl-CoA:NAD+ oxidoreductase | NAD + (S)-Hydroxyhexanoyl-CoA <=> NADH + H+ + 3-Oxohexanoyl-CoA | cytosol_0 | 1.1.1.211, 1.1.1.35 | ((WP_017399136.1 or B801_RS0102750 or B801_RS0106485 or WP_017400279.1 or B801_RS0100770 or B801_RS0111840 or WP_017399683.1 or WP_017399765.1 or B801_RS0116395) and B801_RS0116395) or (WP_017399683.1 or WP_017399765.1 or B801_RS0116395 or WP_017399136.1 or B801_RS0102750 or B801_RS0106485 or WP_017400279.1 or B801_RS0100770 or B801_RS0111840) | -
rxn00874_c0: butanoyl CoA acetyl CoA C butanoyltransferase | Acetyl-CoA + Butyryl-CoA <=> CoA + 3-Oxohexanoyl-CoA | cytosol_0 | 2.3.1.16, 2.3.1.9 | (B801_RS0110235 or B801_RS0116390 or B801_RS0116345 or B801_RS0104690 or B801_RS0102745) or (B801_RS0116345 or B801_RS0106490 or WP_000930802.1 or B801_RS0110235 or WP_017399578.1 or WP_017399182.1 or WP_017385602.1 or B801_RS0104690 or B801_RS0102745 or WP_016802596.1 or B801_RS0116390 or B801_RS0104160 or WP_017398901.1) | -
rxn03241_c0: (S)-3-Hydroxytetradecanoyl-CoA hydro-lyase | (S)-3-Hydroxytetradecanoyl-CoA <=> H2O + (2E)-Tetradecenoyl-CoA | cytosol_0 | 4.2.1.17, 4.2.1.74 | B801_RS0106510 or WP_017399743.1 or B801_RS0102750 or WP_017399134.1 or B801_RS0111645 or WP_017399138.1 or B801_RS0105795 or WP_017399179.1 or WP_017398697.1 or WP_017399040.1 or B801_RS0107265 or WP_017399921.1 or WP_017399124.1 or B801_RS0113345 | -

Genes: WP_017399136.1, B801_RS0106485, B801_RS0102750, WP_017400279.1, B801_RS0100770, B801_RS0111840, WP_017399683.1, WP_017399765.1, B801_RS0116395, B801_RS0116390, B801_RS0110235, B801_RS0102745, B801_RS0104690, B801_RS0116345, B801_RS0107265, WP_017399921.1, WP_017399124.1, B801_RS0113345, WP_017399138.1, B801_RS0111645, B801_RS0105795, WP_017399179.1, WP_017399040.1, WP_017398697.1, B801_RS0106510, WP_017399743.1, WP_017399134.1, B801_RS0106490, WP_000930802.1, WP_017399578.1, WP_017399182.1, WP_017385602.1, WP_016802596.1, B801_RS0104160, WP_017398901.1